Benzoate degradation in Escherichia coli 0 1288
Subsystem of AGORA2 Escherichia coli 0 1288, a genome-scale metabolic model of Escherichia coli 0 1288, version 2.01. It holds 3 reactions and 2 genes.

reaction | equation | compartment | EC | gene rule | PMID
3-oxoadipyl-CoA thiolase | CoA + 3-Oxoadipyl-CoA -> Acetyl-CoA + Succinyl-CoA | cytosol | 2.3.1.174 | - | -
1,2-dihydrodihydroxybenzoate dehydrogenase | cis-1,2-dihydroxycyclohexa-3,5-diene-1-carboxylate + NAD+ -> Catechol + CO2 + H+ + NADH | cytosol | 1.3.1.25 | WP_000347633.1 | -
benzoylformate carboxy-lyase | Benzoylformate + H+ <-> Benzaldehyde + CO2 | cytosol | - | BC06_RS13855 | -

Genes: WP_000347633.1, BC06_RS13855